Cardiolipin Biosynthesis CL(18:4(6Z,9Z,12Z,15Z)/18:4(6Z,9Z,12Z,15Z)/22:6(4Z,7Z,10Z,13Z,16Z,19Z)/16:1(9Z)) (SMP0660790)

Organism: Rattus norvegicus
Category: Metabolite Pathway / Metabolic
Propagated by homology from SMP0220206

Description:
Cardiolipin (CL) is an important component of the inner mitochondrial membrane where it constitutes about 20% of the total lipid composition. It is essential for the optimal function of numerous enzymes that are involved in mitochondrial energy metabolism (Wikipedia). Cardiolipin biosynthesis occurs mainly in the mitochondria, but there also exists an alternative synthesis route for CDP-diacylglycerol that takes place in the endoplasmic reticulum. This second route may supplement this pathway. All membrane-localized enzymes are coloured dark green in the image. First, dihydroxyacetone phosphate (or glycerone phosphate) from glycolysis is used by the cytosolic enzyme glycerol-3-phosphate dehydrogenase [NAD(+)] to synthesize sn-glycerol 3-phosphate. Second, the mitochondrial outer membrane enzyme glycerol-3-phosphate acyltransferase esterifies an acyl-group to the sn-1 position of sn-glycerol 3-phosphate to form 1-acyl-sn-glycerol 3-phosphate (lysophosphatidic acid or LPA). Third, the enzyme 1-acyl-sn-glycerol-3-phosphate acyltransferase converts LPA into phosphatidic acid (PA or 1,2-diacyl-sn-glycerol 3-phosphate) by esterifying an acyl-group to the sn-2 position of the glycerol backbone. PA is then transferred to the inner mitochondrial membrane to continue cardiolipin synthesis. Fourth, magnesium-dependent phosphatidate cytidylyltransferase catalyzes the conversion of PA into CDP-diacylglycerol. Fifth, CDP-diacylglycerol--glycerol-3-phosphate 3-phosphatidyltransferase synthesizes phosphatidylglycerophosphate (PGP). Sixth, phosphatidylglycerophosphatase and protein-tyrosine phosphatase dephosphorylates PGP to form phosphatidylglycerol (PG). Last, cardiolipin synthase catalyzes the synthesis of cardiolipin by transferring a phosphatidyl group from a second CDP-diacylglycerol to PG. It requires a divalent metal cation cofactor.

References:
PMID 15057822